reconC (resendislab/Modeling_Heterogeneity_Cancer_Metabolism_MICOM): Glyoxylate and dicarboxylate metabolism
Organism: Homo sapiens
3 reactions and 4 genes.

reaction | equation | compartment | EC | gene rule | PMID
D-Fructose 1-phosphate D-glyceraldehyde-3-phosphate-lyase | D-ribulose 1-phosphate ⇌ glycerone phosphate(2-) + glycolaldehyde | cytoplasm | 4.1.2.13 | ALDOA [HGNC:414] or ALDOB [HGNC:417] or ALDOC [HGNC:418] | 2996495, 6284103, 6298387
Hydroxypyruvate reductase (NADPH) | H+ + NADPH(4-) + 3-hydroxypyruvate → NADP(3-) + D-glycerate | cytoplasm | 1.1.1.79 | GRHPR [HGNC:4570] | 2689175, 9038835
glycerate kinase | ATP(4-) + D-glycerate → ADP(3-) + H+ + 2-phosphonato-D-glycerate(3-) | cytoplasm | 2.7.1.31 | - | 9038835